Ecoli_WT_Glc_fromJson (lasillje/MSC-Thermo): Reactions with no subsystem
Organism: an organism or community that the file does not name
55 reactions.

reaction | equation | compartment | EC | gene rule | PMID
ALATAD2 | ala-D + Pyridoxal 5'-phosphate + 0.049514 H+ <-> Pyridoxamine 5'-phosphate + Pyruvate | cytosol | - | - | -
ALATAL2 | ala-L + Pyridoxal 5'-phosphate + 0.049514 H+ <-> Pyridoxamine 5'-phosphate + Pyruvate | cytosol | - | - | -
ALATAL | 2-Oxoglutarate + ala-L <-> glu-L + Pyruvate | cytosol | - | - | -
glucys | ATP C10H12N5O13P3 + cys-L + glu-L <-> ADP C10H12N5O10P2 + Gamma-L-Glutamyl-L-cysteine + Phosphate + 0.981082 H+ | cytosol | - | - | -
biomass | 0.05 5-Methyltetrahydrofolate + 5e-05 Acetyl-CoA + 0.488 ala-L + 0.001 AMP C10H12N5O7P + 0.281 arg-L + 0.229 asn-L + 0.229 asp-L + 54.1352 ATP C10H12N5O13P3 + 0.000129 clpnEC + 6e-06 Coenzyme A + 0.126 CTP C9H12N3O14P3 + 0.087 cys-L + 0.0247 DATP C10H12N5O12P3 + 0.0254 DCTP C9H12N3O13P3 + 0.0254 DGTP C10H12N5O13P3 + 0.0247 DTTP C10H13N2O14P3 + 1e-05 Flavin adenine dinucleotide oxidized + 0.25 gln-L + 0.25 glu-L + 0.582 Glycine + 0.154 Glycogen C6H10O5 + 0.203 GTP C10H12N5O14P3 + 53.95 H2O + 0.09 his-L + 0.276 ile-L + 0.428 leu-L + 0.0084 lpsEC + 0.326 lys-L + 0.146 met-L + 0.00215 Nicotinamide adenine dinucleotide + 5e-05 Nicotinamide adenine dinucleotide - reduced + 0.00013 Nicotinamide adenine dinucleotide phosphate + 0.0004 Nicotinamide adenine dinucleotide phosphate - reduced + 0.001935 peEC + 0.0276 peptidoEC + 0.000464 pgEC + 0.176 phe-L + 0.21 pro-L + 5.2e-05 psEC + 0.035 Putrescine + 0.205 ser-L + 0.007 Spermidine + 3e-06 Succinyl-CoA + 0.241 thr-L + 0.054 trp-L + 0.131 tyr-L + 0.003 UDPglucose + 0.136 UTP C9H11N2O15P3 + 0.402 val-L <-> 53.95 ADP C10H12N5O10P2 + 53.952 Phosphate + 0.7302 Diphosphate + Biomass: total + 60.3217 H+ | cytosol | - | - | -
LDHD | lac-D + Nicotinamide adenine dinucleotide <-> Nicotinamide adenine dinucleotide - reduced + Pyruvate + H+ | cytosol | - | - | -
LDHD2 | lac-D + Ubiquinone-8 <-> Pyruvate + Ubiquinol-8 | cytosol | - | - | -
L-LACD2 | lac-L + Ubiquinone-8 <-> Pyruvate + Ubiquinol-8 | cytosol | - | - | -
L-LACD3 | lac-L + Menaquinone 8 <-> Menaquinol 8 + Pyruvate | cytosol | - | - | -
SERDD | ser-D + 0.0601212 H+ <-> Ammonia + Pyruvate | cytosol | - | - | -
SERDL | ser-L + 0.0601212 H+ <-> Ammonia + Pyruvate | cytosol | - | - | -
VPAMT | 3-Methyl-2-oxobutanoate + ala-L <-> Pyruvate + val-L | cytosol | - | - | -
ALDD19x | H2O + Nicotinamide adenine dinucleotide + Phenylacetaldehyde <-> Nicotinamide adenine dinucleotide - reduced + Phenylacetic acid + 2 H+ | cytosol | - | - | -
alltn | Allantoin + H2O <-> Allantoate + 2 H+ | cytosol | - | - | -
AMANAPE | N-Acetyl-D-mannosamine 6-phosphate <-> N-Acetyl-D-glucosamine 6-phosphate | cytosol | - | - | -
AMMQT82 | 2-Demethylmenaquinone 8 + S-Adenosyl-L-methionine <-> S-Adenosyl-L-homocysteine + Menaquinone 8 + H+ | cytosol | - | - | -
ATPHYD | ATP C10H12N5O13P3 + H2O -> ADP C10H12N5O10P2 + Phosphate + H+ | cytosol | - | - | -
cytd | Cytidine + H2O + 0.0586234 H+ <-> Ammonia + Uridine | cytosol | - | - | -
DHPTDC | 4,5-dihydroxy-2,3-pentanedione <-> H2O + 4-hydroxy-5-methyl-3(2H)-furanone | cytosol | - | - | -
DHQD | 3-Dehydroquinate <-> 3-Dehydroshikimate + H2O | cytosol | - | - | -
ECAPEC | Undecaprenyl-diphospho N-acetylglucosamine-N-acetylmannosaminuronate-N-acetamido-4,6-dideoxy-D-galactose <-> ecaEC + Undecaprenyl diphosphate + 2 H+ | cytosol | - | - | -
histd | H2O + L-Histidinol + 2 Nicotinamide adenine dinucleotide <-> his-L + 2 Nicotinamide adenine dinucleotide - reduced + 2.14937 H+ | cytosol | - | - | -
IPDDIi | Isopentenyl diphosphate <-> Dimethylallyl diphosphate | cytosol | - | - | -
KARA1i | (S)-2-Acetolactate + Nicotinamide adenine dinucleotide phosphate - reduced + H+ <-> (R)-2,3-Dihydroxy-3-methylbutanoate + Nicotinamide adenine dinucleotide phosphate | cytosol | - | - | -
KARA2i | (S)-2-Aceto-2-hydroxybutanoate + Nicotinamide adenine dinucleotide phosphate - reduced + H+ <-> (R)-2,3-Dihydroxy-3-methylpentanoate + Nicotinamide adenine dinucleotide phosphate | cytosol | - | - | -
LCAD | H2O + lald-L + Nicotinamide adenine dinucleotide <-> lac-L + Nicotinamide adenine dinucleotide - reduced + 2 H+ | cytosol | - | - | -
LCAR | lald-L + Nicotinamide adenine dinucleotide - reduced + H+ <-> (S)-Propane-1,2-diol + Nicotinamide adenine dinucleotide | cytosol | - | - | -
NNAT | ATP C10H12N5O13P3 + Nicotinate D-ribonucleotide + 0.11054 H+ <-> Deamino-NAD+ + Diphosphate | cytosol | - | - | -
PASYNEC | Glycerol 3-phosphate + 0.14 Cis-hexadec-9-enoyl-[acyl-carrier protein] (n-C16:1) + 0.04 Myristoyl-ACP (n-C14:0ACP) + Cis-octadec-11-enoyl-[acyl-carrier protein] (n-C18:1) + 0.72 Palmitoyl-ACP (n-C16:0ACP) + 0.1 Cis-tetradec-7-enoyl-[acyl-carrier protein] (n-C14:1) <-> 2 ACP + 0.02 paEC + 42 H+ | cytosol | - | - | -
CDAPPAEC | 0.02 cdpdag1 + H2O <-> CMP C9H12N3O8P + 0.02 paEC + 2 H+ | cytosol | - | - | -
LPSSYNEC | 3 adphep-LD + 2 CDPethanolamine C11H19N4O11P2 + 3 CMP-3-deoxy-D-manno-octulosonate + KDO(2)-lipid (A) + 2 UDPglucose <-> 3 ADP C10H12N5O10P2 + 2 CDP C9H12N3O11P2 + 3 CMP C9H12N3O8P + lpsEC + 2 UDP C9H11N2O12P2 + 17 H+ | cytosol | - | - | -
PEPTEC | CMP C9H12N3O8P + 0.02 peEC + H+ <-> 0.02 12dgrEC + CDPethanolamine C11H19N4O11P2 | cytosol | - | - | -
DAGKEC | 0.02 12dgrEC + ATP C10H12N5O13P3 <-> ADP C10H12N5O10P2 + 0.02 paEC + 3 H+ | cytosol | - | - | -
DASYNEC | CTP C9H12N3O14P3 + 0.02 paEC + 0.11054 H+ <-> 0.02 cdpdag1 + Diphosphate | cytosol | - | - | -
PGSAEC | 0.02 cdpdag1 + Glycerol 3-phosphate <-> CMP C9H12N3O8P + 0.02 pgpEC + 2 H+ | cytosol | - | - | -
PSSAEC | 0.02 cdpdag1 + ser-L + 0.168064 H+ <-> CMP C9H12N3O8P + 0.02 psEC | cytosol | - | - | -
PSDEC | 0.02 psEC + H2O + H+ <-> co2tot + 0.02 peEC | cytosol | - | - | -
ACCOACr | Acetyl-CoA + ATP C10H12N5O13P3 + co2tot <-> ADP C10H12N5O10P2 + Malonyl CoA C24H33N7O19P3S + Phosphate + H+ | cytosol | - | - | -
DBTSr | ATP C10H12N5O13P3 + co2tot + 7,8-Diaminononanoate <-> ADP C10H12N5O10P2 + Dethiobiotin + Phosphate + H2O + 1.21845 H+ | cytosol | - | - | -
TESTAKGDH | 2-Oxoglutarate + Coenzyme A + Nicotinamide adenine dinucleotide + H2O <-> co2tot + Nicotinamide adenine dinucleotide - reduced + Succinyl-CoA + H+ | cytosol | - | - | -
PGPPEC | H2O + 0.02 pgpEC + 2 H+ <-> 0.02 pgEC + Phosphate | cytosol | - | - | -
CLPNSEC | 0.04 pgEC <-> 0.02 clpnEC + Glycerol | cytosol | - | - | -
PAPAEC | H2O + 0.02 paEC + 2 H+ <-> 0.02 12dgrEC + Phosphate | cytosol | - | - | -
PFK2 | ATP C10H12N5O13P3 + tag6p-D <-> ADP C10H12N5O10P2 + tagdp-D + 1.12566 H+ | cytosol | - | - | -
ppa | H2O + Diphosphate <-> 2 Phosphate + 0.11054 H+ | cytosol | - | - | -
PRMICIi | 1-(5-Phosphoribosyl)-5-[(5-phosphoribosylamino)methylideneamino]imidazole-4-carboxamide <-> 5-[(5-phospho-1-deoxyribulos-1-ylamino)methylideneamino]-1-(5-phosphoribosyl)imidazole-4-carboxamide | cytosol | - | - | -
PSPL | H2O + pser-L + 0.049028 H+ <-> Phosphate + ser-L | cytosol | - | - | -
RBKL1 | ATP C10H12N5O13P3 + rbl-L <-> ADP C10H12N5O10P2 + ru5p-L + H+ | cytosol | - | - | -
SUCD | Ubiquinone-8 + Succinate <-> Ubiquinol-8 + Fumarate | cytosol | - | - | -
fum | Fumarate + H2O <-> mal-L | cytosol | - | - | -
TESTNADTRHD | Nicotinamide adenine dinucleotide + Nicotinamide adenine dinucleotide phosphate - reduced <-> Nicotinamide adenine dinucleotide - reduced + Nicotinamide adenine dinucleotide phosphate | cytosol | - | - | -
THRDL | thr-L + 0.0395559 H+ <-> 2-Oxobutanoate + Ammonia | cytosol | - | - | -
TMPKr | ATP C10H12N5O13P3 + Thiamin monophosphate <-> ADP C10H12N5O10P2 + Thiamine diphosphate + H+ | cytosol | - | - | -
UAG2Ei | UDP-N-acetyl-D-glucosamine <-> UDP-N-acetyl-D-mannosamine | cytosol | - | - | -
XYLI2i | D-Fructose <-> glc-D | cytosol | - | - | -